A KEGG organism pathway
Organism: Corynebacterium diphtheriae HC04 (Prokaryotes > Bacteria > Actinomycetota > Corynebacterium)
The steps and any description are KEGG's general ones. This genome's genes are matched to them by orthology.

## Genes
  mfd (CDHC04_0826): transcription-repair coupling factor [K03723; EC 5.6.2.4]
  uvrA (CDHC04_1074): excinuclease ABC subunit [K03701]
  uvrA1 (CDHC04_1898): excinuclease ABC subunit [K03701]
  uvrA2 (CDHC04_1939): excinuclease ABC subunit [K03701]
  uvrB (CDHC04_1069): excinuclease ABC subunit [K03702]
  uvrC (CDHC04_1224): excinuclease ABC subunit [K03703]

Name of this pathway: Nucleotide excision repair - Corynebacterium diphtheriae HC04
KEGG pathway cda03420
Class: Genetic Information Processing > Replication and repair

Nucleotide excision repair (NER) is a mechanism to recognize and repair bulky DNA damage caused by compounds, environmental carcinogens, and exposure to UV-light. In humans hereditary defects in the NER pathway are linked to at least three diseases: xeroderma pigmentosum (XP), Cockayne syndrome (CS), and trichothiodystrophy (TTD). The repair of damaged DNA involves at least 30 polypeptides within two different sub-pathways of NER known as transcription-coupled repair (TCR-NER) and global genome repair (GGR-NER). TCR refers to the expedited repair of lesions located in the actively transcribed strand of genes by RNA polymerase II (RNAP II). In GGR-NER the first step of damage recognition involves XPC-hHR23B complex together with XPE complex (in prokaryotes, uvrAB complex). The following steps of GGR-NER and TCR-NER are similar.
